# De Novo Triacylglycerol Biosynthesis TG(22:0/i-22:0/i-20:0) (SMP0036794, PW037696)

Organism: Homo sapiens
Category: Metabolic

## Description
A triglyceride (TG, triacylglycerol, TAG, or triacylglyceride) is an ester derived from glycerol and three fatty acids. Triglycerides are the main constituents of body fat in humans and other animals, as well as vegetable fat. They are also present in the blood to enable the bidirectional transference of adipose fat and blood glucose from the liver, and are a major component of human skin oils. (Wikipedia) De novo biosynthesis of triglycerides is also known as the phosphatidic acid pathway, and it is mainly associated with the liver and adipose tissue. All membrane-localized enzymes are coloured dark green in the image. First, dihydroxyacetone phosphate (or glycerone phosphate) from glycolysis is used by the cytosolic enzyme glycerol-3-phosphate dehydrogenase [NAD(+)] to synthesize sn-glycerol 3-phosphate. Second, the mitochondrial outer membrane enzyme glycerol-3-phosphate acyltransferase esterifies an acyl-group to the sn-1 position of sn-glycerol 3-phosphate to form 1-acyl-sn-glycerol 3-phosphate (lysophosphatidic acid or LPA). The next three steps are localized to the endoplasmic reticulum membrane. The enzyme 1-acyl-sn-glycerol-3-phosphate acyltransferase converts LPA into phosphatidic acid (1,2-diacyl-sn-glycerol 3-phosphate) by esterifying an acyl-group to the sn-2 position of the glycerol backbone. Next, magnesium-dependent phosphatidate phosphatase catalyzes the conversion of phosphatidic acid into diacylglycerol. Last, the enzyme diacylglycerol O-acyltransferase synthesizes triacylglycerol from diacylglycerol and a fatty acyl-CoA.

## Steps
1. NADH + Dihydroxyacetone phosphate + Hydrogen Ion => NAD + Glycerol 3-phosphate; catalysed by Glycerol-3-phosphate dehydrogenase [NAD(+)], cytoplasmic (GPD1)
2. Docosanoyl-CoA + Glycerol 3-phosphate => Coenzyme A + LPA(22:0/0:0); catalysed by Glycerol-3-phosphate acyltransferase 1, mitochondrial (GPAM)
3. Isodocosanoyl-CoA + LPA(22:0/0:0) => Coenzyme A + PA(22:0/i-22:0); catalysed by 1-acyl-sn-glycerol-3-phosphate acyltransferase alpha (AGPAT1)
4. Water + PA(22:0/i-22:0) => Phosphate + DG(22:0/i-22:0/0:0); catalysed by Phosphatidate phosphatase LPIN1 (LPIN1)
5. Isoeicosanoyl-CoA + DG(22:0/i-22:0/0:0) => Coenzyme A + TG(22:0/i-22:0/i-20:0); catalysed by Diacylglycerol O-acyltransferase 1 (DGAT1)

## Linked pathways
Glycolysis via Dihydroxyacetone phosphate

## Proteins
Glycerol-3-phosphate acyltransferase 1, mitochondrial (GPAM, Q9HCL2); Glycerol-3-phosphate dehydrogenase [NAD(+)], cytoplasmic (GPD1, P21695); 1-acyl-sn-glycerol-3-phosphate acyltransferase alpha (AGPAT1, Q99943); Diacylglycerol O-acyltransferase 1 (DGAT1, O75907); Phosphatidate phosphatase LPIN1 (LPIN1, Q14693)

## Metabolites
Coenzyme A; DG(22:0/i-22:0/0:0); Dihydroxyacetone phosphate; Docosanoyl-CoA; Glycerol 3-phosphate; Hydrogen Ion; Isodocosanoyl-CoA; Isoeicosanoyl-CoA; LPA(22:0/0:0); NAD; NADH; PA(22:0/i-22:0); Phosphate; TG(22:0/i-22:0/i-20:0); Water

## References
PMID 18238778, PMID 21873652, PMID 16214399, PMID 8944226, PMID 24549054, PMID 7772607, PMID 14702039, PMID 17974005